Lactobacillus amylovorus DSM 20531 (Tjmoutinho/Lactobacillus): D-Glutamine and D-glutamate metabolism
Organism: Lactobacillus amylovorus DSM 20531
3 reactions and 3 genes.
The model file names no subsystems; reactions are grouped by the subsystem or pathway that their identifiers have in BiGG, VMH, KEGG or MetaCyc, so a group may be only a fragment of its pathway.

1. glutamate racemase, EC 5.1.1.3
   L-Glutamate <=> D-Glutamate  (cytosol)
   Genes: 1423723_._12_._peg_._753 or 1423723_._12_._peg_._2024

2. UDP-N-acetylmuramoyl-L-alanine:D-glutamate ligase(ADP-forming), EC 6.3.2.9
   ATP + D-Glutamate + UDP-N-acetylmuramoyl-L-alanine => ADP + Phosphate + H+ + UDP-N-acetylmuramoyl-L-alanyl-D-glutamate  (cytosol)
   Genes: 1423723_._12_._peg_._1979

3. UDP-N-acetylmuramate:L-alanine ligase (ADP-forming), EC 6.3.2.8
   ATP + L-Alanine + UDP-MurNAc => ADP + Phosphate + H+ + UDP-N-acetylmuramoyl-L-alanine  (cytosol)